metacyc:bisabolene biosynthesis (engineered) in Escherichia coli K-12
Subsystem of Escherichia coli str. K-12 substr. MG1655 merged with RP_model_1_1 (brsynth/rptools), a genome-scale metabolic model of Escherichia coli K-12. It holds 3 reactions and 2 genes.
The model file names no subsystems; reactions are grouped by the subsystem or pathway that their identifiers have in BiGG, VMH, KEGG or MetaCyc, so a group may be only a fragment of its pathway.

- dimethylallyl diphosphate <-> isopentenyl diphosphate in the cytoplasm. R4D22A370 (EC 5.3.3.2), encoded by IDI_ECOLI.
- (2E)-geranyl diphosphate + isopentenyl diphosphate -> diphosphate + (2E,6E)-farnesyl diphosphate in the cytoplasm. R4E5FD3D5 (EC 2.5.1.10), encoded by ISPA_ECOLI.
- dimethylallyl diphosphate + isopentenyl diphosphate -> (2E)-geranyl diphosphate + diphosphate in the cytoplasm. RBCEFD4FC (EC 2.5.1.1), encoded by ISPA_ECOLI.

Genes: IDI_ECOLI, ISPA_ECOLI